One subsystem of Reduced_model_CF_ZeLa_P2_Bio147 (LewisLabUCSD/iCHO3K), a genome-scale metabolic model of an organism or community that the file does not name: 873 reactions and 200 genes (part 3 of 6).

294. Amino Acid-Polyamine-Organocation (APC) TCDB:2.A.3.8.15
   l-methionine [cytosol] + l-citrulline [extracellular space] → l-citrulline [cytosol] + l-methionine [extracellular space]
   Genes: (Slc7a6 or Slc7a9) and Slc3a2

295. Y+LAT2 Utilized transport
   l-citrulline [cytosol] + sodium [extracellular space] + l-serine [extracellular space] → l-serine [cytosol] + sodium [cytosol] + l-citrulline [extracellular space]
   Genes: Slc7a6 and Slc3a2

296. Amino Acid-Polyamine-Organocation (APC) TCDB:2.A.3.8.15
   l-tryptophan [cytosol] + l-citrulline [extracellular space] → l-citrulline [cytosol] + l-tryptophan [extracellular space]
   Genes: (Slc7a6 or Slc7a9) and Slc3a2

297. Y+LAT2 Utilized transport
   l-citrulline [cytosol] + sodium [extracellular space] + l-methionine [extracellular space] → l-methionine [cytosol] + sodium [cytosol] + l-citrulline [extracellular space]
   Genes: Slc7a6 and Slc3a2

298. Amino Acid-Polyamine-Organocation (APC) TCDB:2.A.3.8.15
   l-phenylalanine [cytosol] + l-citrulline [extracellular space] → l-citrulline [cytosol] + l-phenylalanine [extracellular space]
   Genes: (Slc7a6 or Slc7a9) and Slc3a2

299. Y+LAT2 Utilized transport
   l-citrulline [cytosol] + sodium [extracellular space] + l-tryptophan [extracellular space] → l-tryptophan [cytosol] + sodium [cytosol] + l-citrulline [extracellular space]
   Genes: Slc7a6 and Slc3a2

300. Amino Acid-Polyamine-Organocation (APC) TCDB:2.A.3.8.15
   l-tyrosine [cytosol] + l-citrulline [extracellular space] → l-citrulline [cytosol] + l-tyrosine [extracellular space]
   Genes: (Slc7a6 or Slc7a9) and Slc3a2

301. Y+LAT2 Utilized transport
   l-citrulline [cytosol] + sodium [extracellular space] + l-phenylalanine [extracellular space] → l-phenylalanine [cytosol] + sodium [cytosol] + l-citrulline [extracellular space]
   Genes: Slc7a6 and Slc3a2

302. Amino Acid-Polyamine-Organocation (APC) TCDB:2.A.3.8.15
   l-cysteine [cytosol] + l-citrulline [extracellular space] → l-citrulline [cytosol] + l-cysteine [extracellular space]
   Genes: (Slc7a6 or Slc7a9) and Slc3a2

303. Y+LAT2 Utilized transport
   l-citrulline [cytosol] + sodium [extracellular space] + l-tyrosine [extracellular space] → l-tyrosine [cytosol] + sodium [cytosol] + l-citrulline [extracellular space]
   Genes: Slc7a6 and Slc3a2

304. Amino Acid-Polyamine-Organocation (APC) TCDB:2.A.3.8.15
   l-leucine [cytosol] + l-citrulline [extracellular space] → l-citrulline [cytosol] + l-leucine [extracellular space]
   Genes: (Slc7a6 or Slc7a9) and Slc3a2

305. Y+LAT2 Utilized transport
   l-citrulline [cytosol] + l-cysteine [extracellular space] + sodium [extracellular space] → l-cysteine [cytosol] + sodium [cytosol] + l-citrulline [extracellular space]
   Genes: Slc7a6 and Slc3a2

306. Amino Acid-Polyamine-Organocation (APC) TCDB:2.A.3.8.15
   l-proline [cytosol] + l-citrulline [extracellular space] → l-citrulline [cytosol] + l-proline [extracellular space]
   Genes: (Slc7a6 or Slc7a9) and Slc3a2

307. Y+LAT2 Utilized transport
   l-citrulline [cytosol] + l-leucine [extracellular space] + sodium [extracellular space] → l-leucine [cytosol] + sodium [cytosol] + l-citrulline [extracellular space]
   Genes: Slc7a6 and Slc3a2

308. Amino Acid-Polyamine-Organocation (APC) TCDB:2.A.3.8.15
   l-valine [cytosol] + l-citrulline [extracellular space] → l-citrulline [cytosol] + l-valine [extracellular space]
   Genes: (Slc7a6 or Slc7a9) and Slc3a2

309. Y+LAT2 Utilized transport
   l-citrulline [cytosol] + sodium [extracellular space] + l-proline [extracellular space] → l-proline [cytosol] + sodium [cytosol] + l-citrulline [extracellular space]
   Genes: Slc7a6 and Slc3a2

310. Amino Acid-Polyamine-Organocation (APC) TCDB:2.A.3.8.15
   l-threonine [cytosol] + l-citrulline [extracellular space] → l-citrulline [cytosol] + l-threonine [extracellular space]
   Genes: (Slc7a6 or Slc7a9) and Slc3a2

311. Y+LAT2 Utilized transport
   l-citrulline [cytosol] + sodium [extracellular space] + l-valine [extracellular space] → l-valine [cytosol] + sodium [cytosol] + l-citrulline [extracellular space]
   Genes: Slc7a6 and Slc3a2

312. Amino Acid-Polyamine-Organocation (APC) TCDB:2.A.3.8.15
   l-homoserine [cytosol] + l-citrulline [extracellular space] → l-citrulline [cytosol] + l-homoserine [extracellular space]
   Genes: (Slc7a6 or Slc7a9) and Slc3a2

313. Y+LAT2 Utilized transport
   l-citrulline [cytosol] + sodium [extracellular space] + l-threonine [extracellular space] → l-threonine [cytosol] + sodium [cytosol] + l-citrulline [extracellular space]
   Genes: Slc7a6 and Slc3a2

314. Amino Acid-Polyamine-Organocation (APC) TCDB:2.A.3.8.15
   l-isoleucine [cytosol] + l-citrulline [extracellular space] → l-citrulline [cytosol] + l-isoleucine [extracellular space]
   Genes: (Slc7a6 or Slc7a9) and Slc3a2

315. Y+LAT2 Utilized transport
   l-citrulline [cytosol] + sodium [extracellular space] + l-homoserine [extracellular space] → l-homoserine [cytosol] + sodium [cytosol] + l-citrulline [extracellular space]
   Genes: Slc7a6 and Slc3a2

316. Amino Acid-Polyamine-Organocation (APC) TCDB:2.A.3.8.1
   l-homoserine [cytosol] + glycine [extracellular space] ⇌ glycine [cytosol] + l-homoserine [extracellular space]
   Genes: Slc7a5

317. Amino Acid-Polyamine-Organocation (APC) TCDB:2.A.3.8.1
   l-valine [cytosol] + glycine [extracellular space] ⇌ glycine [cytosol] + l-valine [extracellular space]
   Genes: Slc7a5

318. Amino Acid-Polyamine-Organocation (APC) TCDB:2.A.3.8.1
   l-isoleucine [cytosol] + glycine [extracellular space] ⇌ glycine [cytosol] + l-isoleucine [extracellular space]
   Genes: Slc7a5

319. Y+LAT2 Utilized transport
   glycine [cytosol] + sodium [extracellular space] + l-glutamine [extracellular space] → l-glutamine [cytosol] + glycine [extracellular space] + sodium [cytosol]
   Genes: Slc7a6 and Slc3a2

320. L-cysteine/L-glutamine Na-dependent exchange (Cys-L in)
   l-glutamine [cytosol] + l-cysteine [extracellular space] + sodium [extracellular space] → l-cysteine [cytosol] + sodium [cytosol] + l-glutamine [extracellular space]
   Genes: Slc1a5

321. L-cysteine reversible transport via sodium symport
   l-cysteine [extracellular space] + sodium [extracellular space] ⇌ l-cysteine [cytosol] + sodium [cytosol]
   Genes: Slc6a15 or (Slc6a19 and Cltrn) or (Slc6a19 and Ace2)

322. L-cysteine/L-glutamine Na-dependent exchange (Gln-L in)
   l-cysteine [cytosol] + sodium [extracellular space] + l-glutamine [extracellular space] → l-glutamine [cytosol] + l-cysteine [extracellular space] + sodium [cytosol]
   Genes: Slc1a5

323. L-serine/L-cysteine Na-dependent exchange (Cys-L in)
   l-serine [cytosol] + l-cysteine [extracellular space] + sodium [extracellular space] → l-cysteine [cytosol] + sodium [cytosol] + l-serine [extracellular space]
   Genes: Slc1a5

324. L-serine/L-cysteine Na-dependent exchange (Ser-L in)
   l-cysteine [cytosol] + sodium [extracellular space] + l-serine [extracellular space] → l-serine [cytosol] + l-cysteine [extracellular space] + sodium [cytosol]
   Genes: Slc1a5

325. L-cysteine/L-threonine Na-dependent exchange (Cys-L in)
   l-threonine [cytosol] + l-cysteine [extracellular space] + sodium [extracellular space] → l-cysteine [cytosol] + sodium [cytosol] + l-threonine [extracellular space]
   Genes: Slc1a5

326. L-cysteine/L-threonine Na-dependent exchange (Thr-L in)
   l-cysteine [cytosol] + sodium [extracellular space] + l-threonine [extracellular space] → l-threonine [cytosol] + l-cysteine [extracellular space] + sodium [cytosol]
   Genes: Slc1a5

327. Amino Acid-Polyamine-Organocation (APC) TCDB:2.A.3.8.1
   l-cysteine [cytosol] + l-serine [extracellular space] ⇌ l-serine [cytosol] + l-cysteine [extracellular space]
   Genes: Slc7a5

328. Amino Acid-Polyamine-Organocation (APC) TCDB:2.A.3.8.1
   l-cysteine [cytosol] + l-tryptophan [extracellular space] ⇌ l-tryptophan [cytosol] + l-cysteine [extracellular space]
   Genes: Slc7a5

329. Amino Acid-Polyamine-Organocation (APC) TCDB:2.A.3.8.1
   l-cysteine [cytosol] + l-tyrosine [extracellular space] ⇌ l-tyrosine [cytosol] + l-cysteine [extracellular space]
   Genes: Slc7a5

330. Amino Acid-Polyamine-Organocation (APC) TCDB:2.A.3.8.1
   l-leucine [cytosol] + l-cysteine [extracellular space] ⇌ l-cysteine [cytosol] + l-leucine [extracellular space]
   Genes: Slc7a5 and Slc3a2

331. Amino Acid-Polyamine-Organocation (APC) TCDB:2.A.3.8.1
   l-proline [cytosol] + l-cysteine [extracellular space] ⇌ l-cysteine [cytosol] + l-proline [extracellular space]
   Genes: Slc7a5 and Slc3a2

332. Amino Acid-Polyamine-Organocation (APC) TCDB:2.A.3.8.1
   l-valine [cytosol] + l-cysteine [extracellular space] ⇌ l-cysteine [cytosol] + l-valine [extracellular space]
   Genes: Slc7a5 and Slc3a2

333. Amino Acid-Polyamine-Organocation (APC) TCDB:2.A.3.8.1
   l-threonine [cytosol] + l-cysteine [extracellular space] ⇌ l-cysteine [cytosol] + l-threonine [extracellular space]
   Genes: Slc7a5 and Slc3a2

334. Amino Acid-Polyamine-Organocation (APC) TCDB:2.A.3.8.1
   l-homoserine [cytosol] + l-cysteine [extracellular space] ⇌ l-cysteine [cytosol] + l-homoserine [extracellular space]
   Genes: Slc7a5 and Slc3a2

335. Amino Acid-Polyamine-Organocation (APC) TCDB:2.A.3.8.1
   l-isoleucine [cytosol] + l-cysteine [extracellular space] ⇌ l-cysteine [cytosol] + l-isoleucine [extracellular space]
   Genes: Slc7a5 and Slc3a2

336. Y+LAT2 Utilized transport
   l-cysteine [cytosol] + glycine [extracellular space] + sodium [extracellular space] → glycine [cytosol] + l-cysteine [extracellular space] + sodium [cytosol]
   Genes: Slc7a6 and Slc3a2

337. Y+LAT2 Utilized transport
   glycine [cytosol] + l-cysteine [extracellular space] + sodium [extracellular space] → l-cysteine [cytosol] + glycine [extracellular space] + sodium [cytosol]
   Genes: Slc7a6 and Slc3a2

338. Y+LAT2 Utilized transport
   l-cysteine [cytosol] + sodium [extracellular space] + l-methionine [extracellular space] → l-methionine [cytosol] + l-cysteine [extracellular space] + sodium [cytosol]
   Genes: Slc7a6 and Slc3a2

339. Y+LAT2 Utilized transport
   l-methionine [cytosol] + l-cysteine [extracellular space] + sodium [extracellular space] → l-cysteine [cytosol] + sodium [cytosol] + l-methionine [extracellular space]
   Genes: Slc7a6 and Slc3a2

340. Y+LAT2 Utilized transport
   l-cysteine [cytosol] + sodium [extracellular space] + l-tryptophan [extracellular space] → l-tryptophan [cytosol] + l-cysteine [extracellular space] + sodium [cytosol]
   Genes: Slc7a6 and Slc3a2

341. Y+LAT2 Utilized transport
   l-tryptophan [cytosol] + l-cysteine [extracellular space] + sodium [extracellular space] → l-cysteine [cytosol] + sodium [cytosol] + l-tryptophan [extracellular space]
   Genes: Slc7a6 and Slc3a2

342. Y+LAT2 Utilized transport
   l-cysteine [cytosol] + sodium [extracellular space] + l-phenylalanine [extracellular space] → l-phenylalanine [cytosol] + l-cysteine [extracellular space] + sodium [cytosol]
   Genes: Slc7a6 and Slc3a2

343. Y+LAT2 Utilized transport
   l-phenylalanine [cytosol] + l-cysteine [extracellular space] + sodium [extracellular space] → l-cysteine [cytosol] + sodium [cytosol] + l-phenylalanine [extracellular space]
   Genes: Slc7a6 and Slc3a2

344. Y+LAT2 Utilized transport
   l-cysteine [cytosol] + sodium [extracellular space] + l-tyrosine [extracellular space] → l-tyrosine [cytosol] + l-cysteine [extracellular space] + sodium [cytosol]
   Genes: Slc7a6 and Slc3a2

345. Y+LAT2 Utilized transport
   l-tyrosine [cytosol] + l-cysteine [extracellular space] + sodium [extracellular space] → l-cysteine [cytosol] + sodium [cytosol] + l-tyrosine [extracellular space]
   Genes: Slc7a6 and Slc3a2

346. Y+LAT2 Utilized transport
   l-cysteine [cytosol] + l-leucine [extracellular space] + sodium [extracellular space] → l-leucine [cytosol] + l-cysteine [extracellular space] + sodium [cytosol]
   Genes: Slc7a6 and Slc3a2

347. Y+LAT2 Utilized transport
   l-leucine [cytosol] + l-cysteine [extracellular space] + sodium [extracellular space] → l-cysteine [cytosol] + l-leucine [extracellular space] + sodium [cytosol]
   Genes: Slc7a6 and Slc3a2

348. Y+LAT2 Utilized transport
   l-cysteine [cytosol] + sodium [extracellular space] + l-proline [extracellular space] → l-proline [cytosol] + l-cysteine [extracellular space] + sodium [cytosol]
   Genes: Slc7a6 and Slc3a2

349. Y+LAT2 Utilized transport
   l-proline [cytosol] + l-cysteine [extracellular space] + sodium [extracellular space] → l-cysteine [cytosol] + sodium [cytosol] + l-proline [extracellular space]
   Genes: Slc7a6 and Slc3a2

350. Y+LAT2 Utilized transport
   l-cysteine [cytosol] + sodium [extracellular space] + l-valine [extracellular space] → l-valine [cytosol] + l-cysteine [extracellular space] + sodium [cytosol]
   Genes: Slc7a6 and Slc3a2

351. Y+LAT2 Utilized transport
   l-valine [cytosol] + l-cysteine [extracellular space] + sodium [extracellular space] → l-cysteine [cytosol] + sodium [cytosol] + l-valine [extracellular space]
   Genes: Slc7a6 and Slc3a2

352. Y+LAT2 Utilized transport
   l-cysteine [cytosol] + sodium [extracellular space] + l-homoserine [extracellular space] → l-homoserine [cytosol] + l-cysteine [extracellular space] + sodium [cytosol]
   Genes: Slc7a6 and Slc3a2

353. Y+LAT2 Utilized transport
   l-homoserine [cytosol] + l-cysteine [extracellular space] + sodium [extracellular space] → l-cysteine [cytosol] + sodium [cytosol] + l-homoserine [extracellular space]
   Genes: Slc7a6 and Slc3a2

354. Y+LAT2 Utilized transport
   l-cysteine [cytosol] + sodium [extracellular space] + l-isoleucine [extracellular space] → l-isoleucine [cytosol] + l-cysteine [extracellular space] + sodium [cytosol]
   Genes: Slc7a6 and Slc3a2

355. Y+LAT2 Utilized transport
   l-isoleucine [cytosol] + l-cysteine [extracellular space] + sodium [extracellular space] → l-cysteine [cytosol] + sodium [cytosol] + l-isoleucine [extracellular space]
   Genes: Slc7a6 and Slc3a2

356. Amino Acid-Polyamine-Organocation (APC) TCDB:2.A.3.8.15
   l-cysteine [cytosol] + l-lysinium(1+) [extracellular space] → l-lysinium(1+) [cytosol] + l-cysteine [extracellular space]
   Genes: (Slc7a6 or Slc7a9) and Slc3a2

357. Y+LAT2 Utilized transport
   l-lysinium(1+) [cytosol] + l-cysteine [extracellular space] + sodium [extracellular space] → l-cysteine [cytosol] + sodium [cytosol] + l-lysinium(1+) [extracellular space]
   Genes: Slc7a6 and Slc3a2

358. Amino Acid-Polyamine-Organocation (APC) TCDB:2.A.3.8.15
   ornithine [extracellular space] + l-cysteine [cytosol] → ornithine [cytosol] + l-cysteine [extracellular space]
   Genes: (Slc7a6 or Slc7a9) and Slc3a2

359. Y+LAT2 Utilized transport
   ornithine [cytosol] + l-cysteine [extracellular space] + sodium [extracellular space] → ornithine [extracellular space] + l-cysteine [cytosol] + sodium [cytosol]
   Genes: Slc7a6 and Slc3a2

360. Amino Acid-Polyamine-Organocation (APC) TCDB:2.A.3.8.15
   l-cysteine [cytosol] + l-histidine [extracellular space] → l-histidine [cytosol] + l-cysteine [extracellular space]
   Genes: (Slc7a6 or Slc7a9) and Slc3a2

361. Y+LAT2 Utilized transport
   l-histidine [cytosol] + l-cysteine [extracellular space] + sodium [extracellular space] → l-cysteine [cytosol] + sodium [cytosol] + l-histidine [extracellular space]
   Genes: Slc7a6 and Slc3a2

362. L-histidine transport in via sodium symport
   sodium [extracellular space] + l-histidine [extracellular space] → l-histidine [cytosol] + sodium [cytosol]
   Genes: Slc38a1 or Slc38a2 or Slc38a4

363. L-histidine transport via diffusion and Transport of L-Histidine by y+ transporter (HISCAT1)
   l-histidine [extracellular space] ⇌ l-histidine [cytosol]
   Genes: Slc7a5 and Slc3a2

364. Y+LAT2 Utilized transport
   l-histidine [cytosol] + l-lysinium(1+) [extracellular space] ⇌ l-lysinium(1+) [cytosol] + l-histidine [extracellular space]
   Genes: Slc7a6 and Slc3a2

365. Y+LAT2 Utilized transport
   ornithine [extracellular space] + l-histidine [cytosol] ⇌ ornithine [cytosol] + l-histidine [extracellular space]
   Genes: Slc7a6 and Slc3a2

366. Amino Acid-Polyamine-Organocation (APC) TCDB:2.A.3.8.15
   glycine [cytosol] + l-histidine [extracellular space] → l-histidine [cytosol] + glycine [extracellular space]
   Genes: (Slc7a6 or Slc7a9) and Slc3a2

367. glycine transport via sodium symport
   glycine [extracellular space] + sodium [extracellular space] → glycine [cytosol] + sodium [cytosol]
   Genes: Slc38a1 or Slc38a2 or Slc38a4

368. Y+LAT2 Utilized transport
   glycine [cytosol] + sodium [extracellular space] + l-serine [extracellular space] → l-serine [cytosol] + glycine [extracellular space] + sodium [cytosol]
   Genes: Slc7a6 and Slc3a2

369. Y+LAT2 Utilized transport
   l-glutamine [cytosol] + glycine [extracellular space] + sodium [extracellular space] → glycine [cytosol] + sodium [cytosol] + l-glutamine [extracellular space]
   Genes: Slc7a6 and Slc3a2

370. L-serine/L-glutamine Na-dependent exchange (Gln-L in)
   l-serine [cytosol] + sodium [extracellular space] + l-glutamine [extracellular space] → l-glutamine [cytosol] + sodium [cytosol] + l-serine [extracellular space]
   Genes: Slc1a5

371. L-glutamine reversible transport via sodium symport
   sodium [extracellular space] + l-glutamine [extracellular space] ⇌ l-glutamine [cytosol] + sodium [cytosol]
   Genes: Slc6a15 or (Slc6a19 and Cltrn) or (Slc6a19 and Ace2)

372. L-serine/L-glutamine Na-dependent exchange (Ser-L in)
   l-glutamine [cytosol] + sodium [extracellular space] + l-serine [extracellular space] → l-serine [cytosol] + sodium [cytosol] + l-glutamine [extracellular space]
   Genes: Slc1a5

373. L-glutamine transport via sodium symport
   sodium [extracellular space] + l-glutamine [extracellular space] → l-glutamine [cytosol] + sodium [cytosol]
   Genes: Slc38a1 or Slc38a2 or Slc38a4

374. L-threonine/L-glutamine Na-dependent exchange (Thr-L in)
   l-glutamine [cytosol] + sodium [extracellular space] + l-threonine [extracellular space] → l-threonine [cytosol] + sodium [cytosol] + l-glutamine [extracellular space]
   Genes: Slc1a5

375. L-threonine/L-glutamine Na-dependent exchange (Gln-L in)
   l-threonine [cytosol] + sodium [extracellular space] + l-glutamine [extracellular space] → l-glutamine [cytosol] + sodium [cytosol] + l-threonine [extracellular space]
   Genes: Slc1a5

376. Amino Acid-Polyamine-Organocation (APC) TCDB:2.A.3.8.1
   l-methionine [cytosol] + l-glutamine [extracellular space] ⇌ l-glutamine [cytosol] + l-methionine [extracellular space]
   Genes: Slc7a5

377. Amino Acid-Polyamine-Organocation (APC) TCDB:2.A.3.8.1
   l-tryptophan [cytosol] + l-glutamine [extracellular space] ⇌ l-glutamine [cytosol] + l-tryptophan [extracellular space]
   Genes: Slc7a5

378. Amino Acid-Polyamine-Organocation (APC) TCDB:2.A.3.8.1
   l-tyrosine [cytosol] + l-glutamine [extracellular space] ⇌ l-glutamine [cytosol] + l-tyrosine [extracellular space]
   Genes: Slc7a5

379. Amino Acid-Polyamine-Organocation (APC) TCDB:2.A.3.8.1
   l-leucine [cytosol] + l-glutamine [extracellular space] ⇌ l-glutamine [cytosol] + l-leucine [extracellular space]
   Genes: Slc7a5

380. Amino Acid-Polyamine-Organocation (APC) TCDB:2.A.3.8.1
   l-proline [cytosol] + l-glutamine [extracellular space] ⇌ l-glutamine [cytosol] + l-proline [extracellular space]
   Genes: Slc7a5

381. Amino Acid-Polyamine-Organocation (APC) TCDB:2.A.3.8.1
   l-valine [cytosol] + l-glutamine [extracellular space] ⇌ l-glutamine [cytosol] + l-valine [extracellular space]
   Genes: Slc7a5

382. Amino Acid-Polyamine-Organocation (APC) TCDB:2.A.3.8.1
   l-homoserine [cytosol] + l-glutamine [extracellular space] ⇌ l-glutamine [cytosol] + l-homoserine [extracellular space]
   Genes: Slc7a5

383. Amino Acid-Polyamine-Organocation (APC) TCDB:2.A.3.8.1
   l-isoleucine [cytosol] + l-glutamine [extracellular space] ⇌ l-glutamine [cytosol] + l-isoleucine [extracellular space]
   Genes: Slc7a5

384. Y+LAT2 Utilized transport
   l-glutamine [cytosol] + sodium [extracellular space] + l-methionine [extracellular space] → l-methionine [cytosol] + sodium [cytosol] + l-glutamine [extracellular space]
   Genes: Slc7a6 and Slc3a2

385. Y+LAT2 Utilized transport
   l-methionine [cytosol] + sodium [extracellular space] + l-glutamine [extracellular space] → l-glutamine [cytosol] + sodium [cytosol] + l-methionine [extracellular space]
   Genes: Slc7a6 and Slc3a2

386. Y+LAT2 Utilized transport
   l-glutamine [cytosol] + sodium [extracellular space] + l-tryptophan [extracellular space] → l-tryptophan [cytosol] + sodium [cytosol] + l-glutamine [extracellular space]
   Genes: Slc7a6 and Slc3a2

387. Y+LAT2 Utilized transport
   l-tryptophan [cytosol] + sodium [extracellular space] + l-glutamine [extracellular space] → l-glutamine [cytosol] + sodium [cytosol] + l-tryptophan [extracellular space]
   Genes: Slc7a6 and Slc3a2

388. Y+LAT2 Utilized transport
   l-glutamine [cytosol] + sodium [extracellular space] + l-phenylalanine [extracellular space] → l-phenylalanine [cytosol] + sodium [cytosol] + l-glutamine [extracellular space]
   Genes: Slc7a6 and Slc3a2

389. Y+LAT2 Utilized transport
   l-phenylalanine [cytosol] + sodium [extracellular space] + l-glutamine [extracellular space] → l-glutamine [cytosol] + sodium [cytosol] + l-phenylalanine [extracellular space]
   Genes: Slc7a6 and Slc3a2

390. Y+LAT2 Utilized transport
   l-glutamine [cytosol] + sodium [extracellular space] + l-tyrosine [extracellular space] → l-tyrosine [cytosol] + sodium [cytosol] + l-glutamine [extracellular space]
   Genes: Slc7a6 and Slc3a2

391. Y+LAT2 Utilized transport
   l-tyrosine [cytosol] + sodium [extracellular space] + l-glutamine [extracellular space] → l-glutamine [cytosol] + sodium [cytosol] + l-tyrosine [extracellular space]
   Genes: Slc7a6 and Slc3a2

392. Y+LAT2 Utilized transport
   l-glutamine [cytosol] + l-leucine [extracellular space] + sodium [extracellular space] → l-leucine [cytosol] + sodium [cytosol] + l-glutamine [extracellular space]
   Genes: Slc7a6 and Slc3a2

393. Y+LAT2 Utilized transport
   l-leucine [cytosol] + sodium [extracellular space] + l-glutamine [extracellular space] → l-glutamine [cytosol] + l-leucine [extracellular space] + sodium [cytosol]
   Genes: Slc7a6 and Slc3a2

394. Y+LAT2 Utilized transport
   l-glutamine [cytosol] + sodium [extracellular space] + l-proline [extracellular space] → l-proline [cytosol] + sodium [cytosol] + l-glutamine [extracellular space]
   Genes: Slc7a6 and Slc3a2

395. Y+LAT2 Utilized transport
   l-proline [cytosol] + sodium [extracellular space] + l-glutamine [extracellular space] → l-glutamine [cytosol] + sodium [cytosol] + l-proline [extracellular space]
   Genes: Slc7a6 and Slc3a2

396. Y+LAT2 Utilized transport
   l-glutamine [cytosol] + sodium [extracellular space] + l-valine [extracellular space] → l-valine [cytosol] + sodium [cytosol] + l-glutamine [extracellular space]
   Genes: Slc7a6 and Slc3a2

397. Y+LAT2 Utilized transport
   l-valine [cytosol] + sodium [extracellular space] + l-glutamine [extracellular space] → l-glutamine [cytosol] + sodium [cytosol] + l-valine [extracellular space]
   Genes: Slc7a6 and Slc3a2

398. Y+LAT2 Utilized transport
   l-glutamine [cytosol] + sodium [extracellular space] + l-homoserine [extracellular space] → l-homoserine [cytosol] + sodium [cytosol] + l-glutamine [extracellular space]
   Genes: Slc7a6 and Slc3a2

399. Y+LAT2 Utilized transport
   l-homoserine [cytosol] + sodium [extracellular space] + l-glutamine [extracellular space] → l-glutamine [cytosol] + sodium [cytosol] + l-homoserine [extracellular space]
   Genes: Slc7a6 and Slc3a2

400. Y+LAT2 Utilized transport
   l-glutamine [cytosol] + sodium [extracellular space] + l-isoleucine [extracellular space] → l-isoleucine [cytosol] + sodium [cytosol] + l-glutamine [extracellular space]
   Genes: Slc7a6 and Slc3a2

401. Y+LAT2 Utilized transport
   l-isoleucine [cytosol] + sodium [extracellular space] + l-glutamine [extracellular space] → l-glutamine [cytosol] + sodium [cytosol] + l-isoleucine [extracellular space]
   Genes: Slc7a6 and Slc3a2

402. Amino Acid-Polyamine-Organocation (APC) TCDB:2.A.3.8.15
   l-glutamine [cytosol] + l-lysinium(1+) [extracellular space] → l-lysinium(1+) [cytosol] + l-glutamine [extracellular space]
   Genes: (Slc7a6 or Slc7a9) and Slc3a2

403. Y+LAT2 Utilized transport
   l-lysinium(1+) [cytosol] + sodium [extracellular space] + l-glutamine [extracellular space] → l-glutamine [cytosol] + sodium [cytosol] + l-lysinium(1+) [extracellular space]
   Genes: Slc7a6 and Slc3a2

404. Amino Acid-Polyamine-Organocation (APC) TCDB:2.A.3.8.15
   l-glutamine [cytosol] + ornithine [extracellular space] → ornithine [cytosol] + l-glutamine [extracellular space]
   Genes: (Slc7a6 or Slc7a9) and Slc3a2

405. Y+LAT2 Utilized transport
   ornithine [cytosol] + sodium [extracellular space] + l-glutamine [extracellular space] → l-glutamine [cytosol] + ornithine [extracellular space] + sodium [cytosol]
   Genes: Slc7a6 and Slc3a2

406. Amino Acid-Polyamine-Organocation (APC) TCDB:2.A.3.8.15
   l-glutamine [cytosol] + l-histidine [extracellular space] → l-histidine [cytosol] + l-glutamine [extracellular space]
   Genes: (Slc7a6 or Slc7a9) and Slc3a2

407. Y+LAT2 Utilized transport
   l-histidine [cytosol] + sodium [extracellular space] + l-glutamine [extracellular space] → l-glutamine [cytosol] + sodium [cytosol] + l-histidine [extracellular space]
   Genes: Slc7a6 and Slc3a2

408. Amino Acid-Polyamine-Organocation (APC) TCDB:2.A.3.8.15
   l-serine [cytosol] + l-histidine [extracellular space] → l-histidine [cytosol] + l-serine [extracellular space]
   Genes: (Slc7a6 or Slc7a9) and Slc3a2

409. Y+LAT2 Utilized transport
   l-histidine [cytosol] + glycine [extracellular space] + sodium [extracellular space] → glycine [cytosol] + sodium [cytosol] + l-histidine [extracellular space]
   Genes: Slc7a6 and Slc3a2

410. Y+LAT2 Utilized transport
   glycine [cytosol] + sodium [extracellular space] + l-methionine [extracellular space] → l-methionine [cytosol] + glycine [extracellular space] + sodium [cytosol]
   Genes: Slc7a6 and Slc3a2

411. Y+LAT2 Utilized transport
   l-serine [cytosol] + glycine [extracellular space] + sodium [extracellular space] → glycine [cytosol] + sodium [cytosol] + l-serine [extracellular space]
   Genes: Slc7a6 and Slc3a2

412. Y+LAT2 Utilized transport
   glycine [cytosol] + sodium [extracellular space] + l-tryptophan [extracellular space] → l-tryptophan [cytosol] + glycine [extracellular space] + sodium [cytosol]
   Genes: Slc7a6 and Slc3a2

413. Y+LAT2 Utilized transport
   l-methionine [cytosol] + glycine [extracellular space] + sodium [extracellular space] → glycine [cytosol] + sodium [cytosol] + l-methionine [extracellular space]
   Genes: Slc7a6 and Slc3a2

414. Y+LAT2 Utilized transport
   glycine [cytosol] + sodium [extracellular space] + l-phenylalanine [extracellular space] → l-phenylalanine [cytosol] + glycine [extracellular space] + sodium [cytosol]
   Genes: Slc7a6 and Slc3a2

415. Y+LAT2 Utilized transport
   l-tryptophan [cytosol] + glycine [extracellular space] + sodium [extracellular space] → glycine [cytosol] + sodium [cytosol] + l-tryptophan [extracellular space]
   Genes: Slc7a6 and Slc3a2

416. Y+LAT2 Utilized transport
   glycine [cytosol] + sodium [extracellular space] + l-tyrosine [extracellular space] → l-tyrosine [cytosol] + glycine [extracellular space] + sodium [cytosol]
   Genes: Slc7a6 and Slc3a2

417. Y+LAT2 Utilized transport
   l-phenylalanine [cytosol] + glycine [extracellular space] + sodium [extracellular space] → glycine [cytosol] + sodium [cytosol] + l-phenylalanine [extracellular space]
   Genes: Slc7a6 and Slc3a2

418. Y+LAT2 Utilized transport
   glycine [cytosol] + l-leucine [extracellular space] + sodium [extracellular space] → l-leucine [cytosol] + glycine [extracellular space] + sodium [cytosol]
   Genes: Slc7a6 and Slc3a2

419. Y+LAT2 Utilized transport
   l-tyrosine [cytosol] + glycine [extracellular space] + sodium [extracellular space] → glycine [cytosol] + sodium [cytosol] + l-tyrosine [extracellular space]
   Genes: Slc7a6 and Slc3a2

420. Y+LAT2 Utilized transport
   glycine [cytosol] + sodium [extracellular space] + l-proline [extracellular space] → l-proline [cytosol] + glycine [extracellular space] + sodium [cytosol]
   Genes: Slc7a6 and Slc3a2

421. Y+LAT2 Utilized transport
   l-leucine [cytosol] + glycine [extracellular space] + sodium [extracellular space] → glycine [cytosol] + l-leucine [extracellular space] + sodium [cytosol]
   Genes: Slc7a6 and Slc3a2

422. Y+LAT2 Utilized transport
   glycine [cytosol] + sodium [extracellular space] + l-valine [extracellular space] → l-valine [cytosol] + glycine [extracellular space] + sodium [cytosol]
   Genes: Slc7a6 and Slc3a2

423. Y+LAT2 Utilized transport
   l-proline [cytosol] + glycine [extracellular space] + sodium [extracellular space] → glycine [cytosol] + sodium [cytosol] + l-proline [extracellular space]
   Genes: Slc7a6 and Slc3a2

424. Y+LAT2 Utilized transport
   glycine [cytosol] + sodium [extracellular space] + l-threonine [extracellular space] → l-threonine [cytosol] + glycine [extracellular space] + sodium [cytosol]
   Genes: Slc7a6 and Slc3a2

425. Y+LAT2 Utilized transport
   l-valine [cytosol] + glycine [extracellular space] + sodium [extracellular space] → glycine [cytosol] + sodium [cytosol] + l-valine [extracellular space]
   Genes: Slc7a6 and Slc3a2

426. Y+LAT2 Utilized transport
   glycine [cytosol] + sodium [extracellular space] + l-homoserine [extracellular space] → l-homoserine [cytosol] + glycine [extracellular space] + sodium [cytosol]
   Genes: Slc7a6 and Slc3a2

427. Y+LAT2 Utilized transport
   l-threonine [cytosol] + glycine [extracellular space] + sodium [extracellular space] → glycine [cytosol] + sodium [cytosol] + l-threonine [extracellular space]
   Genes: Slc7a6 and Slc3a2

428. Y+LAT2 Utilized transport
   glycine [cytosol] + sodium [extracellular space] + l-isoleucine [extracellular space] → l-isoleucine [cytosol] + glycine [extracellular space] + sodium [cytosol]
   Genes: Slc7a6 and Slc3a2

429. Y+LAT2 Utilized transport
   l-homoserine [cytosol] + glycine [extracellular space] + sodium [extracellular space] → glycine [cytosol] + sodium [cytosol] + l-homoserine [extracellular space]
   Genes: Slc7a6 and Slc3a2

430. Amino Acid-Polyamine-Organocation (APC) TCDB:2.A.3.8.15
   glycine [cytosol] + l-lysinium(1+) [extracellular space] → l-lysinium(1+) [cytosol] + glycine [extracellular space]
   Genes: Slc7a6 and Slc3a2

431. Y+LAT2 Utilized transport
   l-isoleucine [cytosol] + glycine [extracellular space] + sodium [extracellular space] → glycine [cytosol] + sodium [cytosol] + l-isoleucine [extracellular space]
   Genes: Slc7a6 and Slc3a2

432. Amino Acid-Polyamine-Organocation (APC) TCDB:2.A.3.8.15
   ornithine [extracellular space] + glycine [cytosol] → ornithine [cytosol] + glycine [extracellular space]
   Genes: (Slc7a6 or Slc7a9) and Slc3a2

433. Y+LAT2 Utilized transport
   l-lysinium(1+) [cytosol] + glycine [extracellular space] + sodium [extracellular space] → glycine [cytosol] + sodium [cytosol] + l-lysinium(1+) [extracellular space]
   Genes: Slc7a6 and Slc3a2

434. Y+LAT1 Utilized transport
   l-lysinium(1+) [cytosol] + l-leucine [extracellular space] + sodium [extracellular space] ⇌ l-leucine [cytosol] + sodium [cytosol] + l-lysinium(1+) [extracellular space]
   Genes: Slc7a7 and Slc3a2

435. transport of L-Isoleucine by LAT1 in association with 4F2hc, across the apical surface of the memebranes and Amino Acid-Polyamine-Organocation (APC) TCDB:2.A.3.8.1
   l-leucine [cytosol] + l-isoleucine [extracellular space] ⇌ l-isoleucine [cytosol] + l-leucine [extracellular space]
   Genes: Slc7a5 and Slc3a2

436. L-isoleucine transport in via sodium symport
   sodium [extracellular space] + l-isoleucine [extracellular space] ⇌ l-isoleucine [cytosol] + sodium [cytosol]
   Genes: Slc6a15 or (Slc6a19 and Cltrn) or (Slc6a19 and Ace2)

437. Amino Acid-Polyamine-Organocation (APC) TCDB:2.A.3.8.1
   l-isoleucine [cytosol] + l-serine [extracellular space] ⇌ l-serine [cytosol] + l-isoleucine [extracellular space]
   Genes: Slc7a5

438. Amino Acid-Polyamine-Organocation (APC) TCDB:2.A.3.8.1
   l-isoleucine [cytosol] + l-methionine [extracellular space] ⇌ l-methionine [cytosol] + l-isoleucine [extracellular space]
   Genes: Slc7a5

439. Amino Acid-Polyamine-Organocation (APC) TCDB:2.A.3.8.1
   l-isoleucine [cytosol] + l-tryptophan [extracellular space] ⇌ l-tryptophan [cytosol] + l-isoleucine [extracellular space]
   Genes: Slc7a5

440. Amino Acid-Polyamine-Organocation (APC) TCDB:2.A.3.8.1
   l-isoleucine [cytosol] + l-tyrosine [extracellular space] ⇌ l-tyrosine [cytosol] + l-isoleucine [extracellular space]
   Genes: Slc7a5

Subsystem: TRANSPORT, EXTRACELLULAR